bin_038 (David-Lee86/min-com-choc): urate conversion to allantoin I
Organism: an organism or community that the file does not name
3 reactions and 1 gene.

- urate + dioxygen + H2O => (S)-5-hydroxyisourate + hydrogen peroxide in the cytosol. Urate:oxygen oxidoreductase, encoded by bin_038_contig6_2106325_2107125_-.
- (S)-5-hydroxyisourate + H2O => (S)-2-oxo-4-hydroxy-4-carboxy-5-ureidoimidazoline + H+ in the cytosol. 5-Hydroxyisourate amidohydrolase, no gene assigned.
- H+ + (S)-2-oxo-4-hydroxy-4-carboxy-5-ureidoimidazoline => (S)-(+)-allantoin + CO2 in the cytosol. rxn04456, no gene assigned.